One subsystem of Model Exported from COBRA Toolbox (emilpaulitz/PCM), a genome-scale metabolic model of Arabidopsis thaliana: 14 reactions and 24 genes.

- Serine + Indole -> H2O, water + L-Tryptophan in the chloroplast. L-serine hydro-lyase (adding indole; L-tryptophan-forming) (EC 4.2.1.20), encoded by (TSA1 [At3g54640] and TSB2 [At4g27070]) or (TSA1 [At3g54640] and TSB1 [At5g54810]). Rhea 26434, 26435; KEGG R00674; MetaNetX MNXR146597.
- Ammonia + Chorismate <-> H2O, water + Pyruvate + H+, proton + Anthranilate in the chloroplast. chorismate pyruvate-lyase (amino-accepting; anthranilate-forming) (EC 4.1.3.27), encoded by EPI10_009387 or EPI10_013177 or EPI10_029201. KEGG R00985; MetaNetX MNXR152986.
- H+, proton + Prephenate <-> H2O, water + CO2, carbon dioxide + Phenylpyruvate in the chloroplast. prephenate hydro-lyase (decarboxylating; phenylpyruvate-forming) (EC 4.2.1.91, 4.2.1.51), encoded by lcl_SMMG02000010.1_prot_KAA3458970.1_566. Rhea 21648, 21649; KEGG R01373; MetaNetX MNXR151441.
- alpha-Ketoglutarate, 2-Oxoglutarate + Phenylalanine <-> Glutamate + Phenylpyruvate in the chloroplast. L-Phenylalanine:2-oxoglutarate aminotransferase (EC 2.6.1.1, 2.6.1.9), encoded by lcl_SMMG02000004.1_prot_KAA3477713.1_906. Rhea 25152, 25153; KEGG R00694; MetaNetX MNXR126234.
- 3 H+, proton + N-(5-Phospho-D-ribosyl)anthranilate -> 1-(2-Carboxyphenylamino)-1-deoxy-D-ribulose 5-phosphate in the chloroplast. N-(5-Phospho-beta-D-ribosyl)anthranilate ketol-isomerase (EC 5.3.1.24), no gene assigned. Rhea 21540, 21541; KEGG R03509; MetaNetX MNXR103156.
- 1-(2-Carboxyphenylamino)-1-deoxy-D-ribulose 5-phosphate -> H2O, water + CO2, carbon dioxide + Indoleglycerol phosphate in the chloroplast. 1-(2-Carboxyphenylamino)-1-deoxy-D-ribulose-5-phosphate carboxy-lyase(cyclizing) (EC 4.1.1.48), encoded by EPI10_013549 or EPI10_025022. Rhea 23476, 23477; KEGG R03508; MetaNetX MNXR145290.
- Serine + Indoleglycerol phosphate -> H2O, water + L-Tryptophan + 2 H+, proton + Glyceraldehyde 3-phosphate in the chloroplast. L-serine hydro-lyase [adding 1-C-(indol-3-yl)glycerol 3-phosphate; L-tryptophan and glyceraldehyde-3-phosphate-forming] (EC 4.2.1.20), encoded by (TSA1 [At3g54640] and TSB2 [At4g27070]) or (TSA1 [At3g54640] and TSB1 [At5g54810]). Rhea 10532, 10533; KEGG R02722; MetaNetX MNXR146414.
- H+, proton + Arogenate -> H2O, water + CO2, carbon dioxide + Phenylalanine in the chloroplast. AGN dehydratase (EC 4.2.1.91), encoded by EPI10_013509 or EPI10_018453 or lcl_SMMG02000010.1_prot_KAA3458970.1_566. Rhea 12536, 12537; KEGG R00691; MetaNetX MNXR95958.
- NADP+ + H+, proton + Prephenate -> NADPH + CO2, carbon dioxide + 3-(4-Hydroxyphenyl)pyruvate in the chloroplast. prephenate:NADP+ oxidoreductase(decarboxylating) (EC 1.3.1.13), no gene assigned. Rhea 21640, 21641; KEGG R01730; MetaNetX MNXR146106. Imported from aragem model, gpr from Uniprot
- Diphosphate, Pyrophosphate + N-(5-Phospho-D-ribosyl)anthranilate <-> Anthranilate + 5-Phosphoribosyl 1-pyrophosphate in the chloroplast. N-(5-Phospho-D-ribosyl)anthranilate:pyrophosphate phosphoribosyl-transferase (EC 2.4.2.18), encoded by EPI10_026402 or lcl_SMMG02000009.1_prot_KAA3459665.1_24. Rhea 11768, 11769; KEGG R01073; MetaNetX MNXR190678.
- NADP+ + Arogenate -> NADPH + CO2, carbon dioxide + L-Tyrosine in the chloroplast. L-arogenate:NADP+ oxidoreductase (EC 1.3.1.78), encoded by EPI10_010792. Rhea 15417, 15418; KEGG R00733; MetaNetX MNXR106659.
- Glutamine + Chorismate -> Pyruvate + Glutamate + H+, proton + Anthranilate in the chloroplast. Chorismate pyruvate-lyase (amino-accepting) (EC 4.1.3.27), encoded by (AT1G24807 [At1g24807] and ASA2 [At2g29690] and AT3G55870 [At3g55870] and AT5G57890 [At5g57890]) or (lcl_SMMG02000009.1_prot_KAA3462741.1_3236 and ASA2 [At2g29690] and AT3G55870 [At3g55870] and AT5G57890 [At5g57890]) or (ASB1 [At1g25220] and ASA2 [At2g29690] and AT3G55870 [At3g55870] and AT5G57890 [At5g57890]) or (AT1G24807 [At1g24807] and ASA2 [At2g29690] and ASA1 [At5g05730] and AT5G57890 [At5g57890]) or (lcl_SMMG02000009.1_prot_KAA3462741.1_3236 and ASA2 [At2g29690] and ASA1 [At5g05730] and AT5G57890 [At5g57890]) or (ASB1 [At1g25220] and ASA2 [At2g29690] and ASA1 [At5g05730] and AT5G57890 [At5g57890]). Rhea 21732, 21733; KEGG R00986; MetaNetX MNXR95843. GPR curated from Uniprot stating that this enzyme is aheterotetramer, and a phylogenetic tree from an MSA of allgenes from KEGG associated to this reaction to find out whichof the genes not manually curated in Uniprot is an isoform ofwhich manually curated subunit.
- Chorismate <-> Prephenate in the chloroplast. Chorismate pyruvatemutase (EC 5.4.99.5), encoded by EPI10_025615. Rhea 13897, 13898; KEGG R01715; MetaNetX MNXR153200.
- Oxaloacetate + Arogenate <-> Aspartate + Prephenate in the chloroplast. L-arogenate:2-oxoglutarate aminotransferase (EC 2.6.1.57, 2.6.1.78), encoded by AAT [At2g22250]. Rhea 20445, 20446; KEGG R01731; MetaNetX MNXR147400. Imported from aragem model, gpr from Uniprot

Subsystem: Phenylalanine, tyrosine and tryptophan biosynthesis